# Chlorocyclohexane and chlorobenzene degradation - Pseudomonas putida HB3267
KEGG pathway ppuh00361
Organism: Pseudomonas putida HB3267 (Prokaryotes > Bacteria > other Gammaproteobacteria > Pseudomonas)
Genes are placed on KEGG's reference pathway by orthology. The organism may not use every step.
Class: Metabolism > Xenobiotics biodegradation and metabolism

## Reactions
  2,4-Dichlorophenol => 3,5-Dichlorocatechol. 2,4-Dichlorophenol + Oxygen + NADPH + H+ <=> 3,5-Dichlorocatechol + NADP+ + H2O (R03997, EC 1.14.13.20). Catalysed by 2,4-dichlorophenol 6-monooxygenase: B479_25850.
  4-Chlorophenol => 4-Chlorocatechol. 4-Chlorophenol + Oxygen + NADPH + H+ <=> 4-Chlorocatechol + NADP+ + H2O (R05441, EC 1.14.13.20). Catalysed by 2,4-dichlorophenol 6-monooxygenase: B479_25850.
  4-Chlorocatechol => 3-Chloro-cis,cis-muconate. 4-Chlorocatechol + Oxygen <=> 3-Chloro-cis,cis-muconate (R04258, EC 1.13.11.1). Catalysed by catechol 1,2-dioxygenase: B479_13450.
  3-Chloro-cis,cis-muconate => Protoanemonin. 3-Chloro-cis,cis-muconate <=> Protoanemonin + Hydrochloric acid + CO2 (R05390, EC 5.5.1.1). Catalysed by muconate cycloisomerase: B479_15785.
  Tetrachlorocatechol => Tetrachloro-cis,cis-muconate. Tetrachlorocatechol + Oxygen <=> Tetrachloro-cis,cis-muconate (R09134, EC 1.13.11.1). Catalysed by catechol 1,2-dioxygenase: B479_13450.
